Cardiolipin Biosynthesis CL(18:4(6Z,9Z,12Z,15Z)/14:0/22:5(4Z,7Z,10Z,13Z,16Z)/18:0) (SMP0219008)

Organism: Homo sapiens
Category: Metabolic

Summary:
Cardiolipin (CL) is an important component of the inner mitochondrial membrane where it constitutes about 20% of the total lipid composition. It is essential for the optimal function of numerous enzymes that are involved in mitochondrial energy metabolism (Wikipedia). Cardiolipin biosynthesis occurs mainly in the mitochondria, but there also exists an alternative synthesis route for CDP-diacylglycerol that takes place in the endoplasmic reticulum. This second route may supplement this pathway. All membrane-localized enzymes are coloured dark green in the image. First, dihydroxyacetone phosphate (or glycerone phosphate) from glycolysis is used by the cytosolic enzyme glycerol-3-phosphate dehydrogenase [NAD(+)] to synthesize sn-glycerol 3-phosphate. Second, the mitochondrial outer membrane enzyme glycerol-3-phosphate acyltransferase esterifies an acyl-group to the sn-1 position of sn-glycerol 3-phosphate to form 1-acyl-sn-glycerol 3-phosphate (lysophosphatidic acid or LPA). Third, the enzyme 1-acyl-sn-glycerol-3-phosphate acyltransferase converts LPA into phosphatidic acid (PA or 1,2-diacyl-sn-glycerol 3-phosphate) by esterifying an acyl-group to the sn-2 position of the glycerol backbone. PA is then transferred to the inner mitochondrial membrane to continue cardiolipin synthesis. Fourth, magnesium-dependent phosphatidate cytidylyltransferase catalyzes the conversion of PA into CDP-diacylglycerol. Fifth, CDP-diacylglycerol--glycerol-3-phosphate 3-phosphatidyltransferase synthesizes phosphatidylglycerophosphate (PGP). Sixth, phosphatidylglycerophosphatase and protein-tyrosine phosphatase dephosphorylates PGP to form phosphatidylglycerol (PG). Last, cardiolipin synthase catalyzes the synthesis of cardiolipin by transferring a phosphatidyl group from a second CDP-diacylglycerol to PG. It requires a divalent metal cation cofactor.

Reactions among these elements:
1. Dihydroxyacetone phosphate + NADH => Glycerol 3-phosphate + NAD; catalyst: Glycerol-3-phosphate dehydrogenase [NAD(+)], cytoplasmic (GPD1)
2. Stearidonoyl-CoA + Glycerol 3-phosphate => Coenzyme A + LysoPA(18:4(6Z,9Z,12Z,15Z)/0:0); catalyst: Glycerol-3-phosphate acyltransferase (GPAM)

Proteins:
Glycerol-3-phosphate dehydrogenase [NAD(+)], cytoplasmic (GPD1, P21695); 1-Acyl-sn-glycerol-3-phosphate acyltransferase epsilon (AGPAT5, Q9NUQ2); Phosphatidate cytidylyltransferase 2 (CDS2, O95674); CDP-diacylglycerol--glycerol-3-phosphate 3-phosphatidyltransferase, mitochondrial (PGS1, Q32NB8); Phosphatidylglycerophosphatase and protein-tyrosine phosphatase 1 (PTPMT1, Q8WUK0); Cardiolipin synthase (CRLS1, Q9UJA2); Glycerol-3-phosphate acyltransferase

Genes in the diagram:
GPAM

Metabolites:
CDP-DG(22:5(4Z,7Z,10Z,13Z,16Z)/18:0); Coenzyme A; Cytidine monophosphate; Cytidine triphosphate; Dihydroxyacetone phosphate; Glycerol 3-phosphate; Hydrogen Ion; LysoPA(18:4(6Z,9Z,12Z,15Z)/0:0); NAD; NADH; PA(18:4(6Z,9Z,12Z,15Z)/14:0); PG(16:0/16:0); Phosphate; Pyrophosphate; Stearidonoyl-CoA; Tetradecanoyl-CoA ; Water

References:
PMID 16678169, PMID 21173190, PMID 22409430, PMID 16460752, PMID 24549054, PMID 7772607, PMID 14702039, PMID 17974005